# Lysine degradation - Bibersteinia trehalosi USDA-ARS-USMARC-188
KEGG pathway btre00310
Organism: Bibersteinia trehalosi USDA-ARS-USMARC-188 (Prokaryotes > Bacteria > other Gammaproteobacteria > Bibersteinia)
Genes are placed on KEGG's reference pathway by orthology. The organism may not use every step.
Class: Metabolism > Amino acid metabolism

Reactions
* Crotonoyl-CoA => (S)-3-Hydroxybutanoyl-CoA. (S)-3-Hydroxybutanoyl-CoA <=> Crotonoyl-CoA + H2O (R03026, EC 4.2.1.17). Catalysed by 3-hydroxyacyl-CoA dehydrogenase / enoyl-CoA hydratase / 3-hydroxybutyryl-CoA epimerase: F542_12510.
* (S)-3-Hydroxybutanoyl-CoA <=> Acetoacetyl-CoA. (S)-3-Hydroxybutanoyl-CoA + NAD+ <=> Acetoacetyl-CoA + NADH + H+ (R01975, EC 1.1.1.35). Catalysed by 3-hydroxyacyl-CoA dehydrogenase / enoyl-CoA hydratase / 3-hydroxybutyryl-CoA epimerase: F542_12510.
* Acetoacetyl-CoA => Acetyl-CoA. 2 Acetyl-CoA <=> CoA + Acetoacetyl-CoA (R00238, EC 2.3.1.9). Catalysed by acetyl-CoA C-acetyltransferase: F542_13360.
* L-Lysine <=> D-Lysine (R00460, EC 5.1.1.10). Catalysed by amino-acid racemase: F542_16710.
* [Dihydrolipoyllysine-residue succinyltransferase] S-glutaryldihydrolipoyllysine => Glutaryl-CoA. Glutaryl-CoA + Enzyme N6-(dihydrolipoyl)lysine <=> CoA + [Dihydrolipoyllysine-residue succinyltransferase] S-glutaryldihydrolipoyllysine (R02571, EC 2.3.1.61). Catalysed by 2-oxoglutarate dehydrogenase E2 component (dihydrolipoamide succinyltransferase): F542_8810.
* Enzyme N6-(dihydrolipoyl)lysine => Enzyme N6-(lipoyl)lysine. Enzyme N6-(dihydrolipoyl)lysine + NAD+ <=> Enzyme N6-(lipoyl)lysine + NADH + H+ (R07618, EC 1.8.1.4). Catalysed by dihydrolipoyl dehydrogenase: F542_10700.
* Acetoacetate + Butanoyl-CoA => Acetoacetyl-CoA. Butanoyl-CoA + Acetoacetate <=> Butanoic acid + Acetoacetyl-CoA (R01365, EC 2.8.3.9). Catalysed by acetate CoA/acetoacetate CoA-transferase alpha subunit: F542_13390; acetate CoA/acetoacetate CoA-transferase beta subunit: F542_13380.
